A KEGG organism pathway
Organism: Serratia inhibens (Prokaryotes > Bacteria > Enterobacteria > Serratia) (part 2 of 11)
Projected from a reference pathway through KEGG orthologs, so not all of it need apply to this organism.

Reaction sequence 5
(11) 1-(5'-Phosphoribosyl)-5-formamido-4-imidazolecarboxamide <=> IMP. IMP + H2O <=> 1-(5'-Phosphoribosyl)-5-formamido-4-imidazolecarboxamide (R01127, EC 3.5.4.10). Catalysed by phosphoribosylaminoimidazolecarboxamide formyltransferase / IMP cyclohydrolase: purH.

Reaction sequence 6
(1) beta-D-Glucose 6-phosphate <=> D-Glucono-1,5-lactone 6-phosphate. beta-D-Glucose 6-phosphate + NADP+ <=> D-Glucono-1,5-lactone 6-phosphate + NADPH + H+ (R02736, EC 1.1.1.363, 1.1.1.49). Catalysed by glucose-6-phosphate 1-dehydrogenase: zwf (Q5A_014455). Alternatively: beta-D-Glucose 6-phosphate + NAD+ <=> D-Glucono-1,5-lactone 6-phosphate + NADH + H+ (R10907, EC 1.1.1.363). Catalysed by glucose-6-phosphate 1-dehydrogenase: zwf.
(2) D-Glucono-1,5-lactone 6-phosphate <=> 6-Phospho-D-gluconate. D-Glucono-1,5-lactone 6-phosphate + H2O <=> 6-Phospho-D-gluconate (R02035, EC 3.1.1.31). Catalysed by 6-phosphogluconolactonase: pgl_1 (Q5A_006570), pgl_2 (Q5A_022795).
(3) 6-Phospho-D-gluconate <=> D-Ribulose 5-phosphate. 6-Phospho-D-gluconate + NADP+ <=> D-Ribulose 5-phosphate + CO2 + NADPH + H+ (R01528, EC 1.1.1.44). Catalysed by 6-phosphogluconate dehydrogenase: gnd (Q5A_008000). Alternatively: 6-Phospho-D-gluconate + NAD+ <=> D-Ribulose 5-phosphate + CO2 + NADH + H+ (R10221, EC 1.1.1.343). Catalysed by 6-phosphogluconate dehydrogenase: gnd.
(4) D-Ribulose 5-phosphate <=> D-Xylulose 5-phosphate (R01529, EC 5.1.3.1). Catalysed by ribulose-phosphate 3-epimerase: rpe (Q5A_023955).
(5) From the product of step 3: D-Ribulose 5-phosphate <=> D-Ribose 5-phosphate. D-Ribose 5-phosphate <=> D-Ribulose 5-phosphate (R01056, EC 5.3.1.6). Catalysed by ribose 5-phosphate isomerase A: rpiA (Q5A_020835).
(6) D-Ribose 5-phosphate + D-Xylulose 5-phosphate <=> Sedoheptulose 7-phosphate + D-Glyceraldehyde 3-phosphate. Sedoheptulose 7-phosphate + D-Glyceraldehyde 3-phosphate <=> D-Ribose 5-phosphate + D-Xylulose 5-phosphate (R01641, EC 2.2.1.1). Catalysed by transketolase: tktA_1 (Q5A_018400), tktA_2 (Q5A_020955).
(7) Sedoheptulose 7-phosphate + D-Glyceraldehyde 3-phosphate <=> D-Erythrose 4-phosphate + D-Fructose 6-phosphate (R08575, EC 2.2.1.2). Catalysed by transaldolase: talB (Q5A_002955), tal (Q5A_018395).
(8) D-Erythrose 4-phosphate + D-Xylulose 5-phosphate <=> D-Fructose 6-phosphate + D-Glyceraldehyde 3-phosphate. D-Fructose 6-phosphate + D-Glyceraldehyde 3-phosphate <=> D-Erythrose 4-phosphate + D-Xylulose 5-phosphate (R01067, EC 2.2.1.1). Catalysed by transketolase: tktA_1, tktA_2.
(9) D-Fructose 6-phosphate <=> alpha-D-Glucose 6-phosphate. alpha-D-Glucose 6-phosphate <=> D-Fructose 6-phosphate (R13199, EC 5.3.1.9). Catalysed by glucose-6-phosphate isomerase: pgi (Q5A_023335).
(10) alpha-D-Glucose 6-phosphate <=> beta-D-Glucose 6-phosphate (R02739, EC 5.1.3.15, 5.3.1.9). Catalysed by glucose-6-phosphate 1-epimerase: yeaD (Q5A_014240); glucose-6-phosphate isomerase: pgi.

Reaction sequence 7
(1) Pyruvate <=> (S)-2-Acetolactate. (S)-2-Acetolactate + CO2 <=> 2 Pyruvate (R00226, EC 2.2.1.6). Catalysed by acetolactate synthase I/II/III large subunit: ilvB_1 (Q5A_003165), ilvI (Q5A_003235), ilvG_1 (Q5A_008450), budB_1 (Q5A_017425), budB_2 (Q5A_018165), ilvB_2 (Q5A_020965), ilvG_2 (Q5A_024685); acetolactate synthase I/III small subunit: ilvN (Q5A_003160), ilvH (Q5A_003240); acetolactate synthase II small subunit: ilvM (Q5A_024680).
(2) (S)-2-Acetolactate <=> 3-Hydroxy-3-methyl-2-oxobutanoic acid (R05071, EC 1.1.1.86). Catalysed by ketol-acid reductoisomerase: ilvC (Q5A_024650).
(3) 3-Hydroxy-3-methyl-2-oxobutanoic acid => (R)-2,3-Dihydroxy-3-methylbutanoate. (R)-2,3-Dihydroxy-3-methylbutanoate + NADP+ <=> 3-Hydroxy-3-methyl-2-oxobutanoic acid + NADPH + H+ (R04440, EC 1.1.1.86). Catalysed by ketol-acid reductoisomerase: ilvC.
  Alternative to steps 2-3: (S)-2-Acetolactate => (R)-2,3-Dihydroxy-3-methylbutanoate. (R)-2,3-Dihydroxy-3-methylbutanoate + NADP+ <=> (S)-2-Acetolactate + NADPH + H+ (R04439, EC 1.1.1.86). Catalysed by ketol-acid reductoisomerase: ilvC.
(4) (R)-2,3-Dihydroxy-3-methylbutanoate <=> 3-Methyl-2-oxobutanoic acid. (R)-2,3-Dihydroxy-3-methylbutanoate <=> 3-Methyl-2-oxobutanoic acid + H2O (R04441, EC 4.2.1.9). Catalysed by dihydroxy-acid dehydratase: ilvD (Q5A_024670).
(5) 3-Methyl-2-oxobutanoic acid <=> L-Valine. L-Valine + 2-Oxoglutarate <=> 3-Methyl-2-oxobutanoic acid + L-Glutamate (R01214, EC 2.6.1.42). Catalysed by branched-chain amino acid aminotransferase: ilvE (Q5A_024675).
(6) New starting compound: 2-Oxobutanoate <=> (S)-2-Aceto-2-hydroxybutanoate. Pyruvate + 2-Oxobutanoate <=> (S)-2-Aceto-2-hydroxybutanoate + CO2 (R08648, EC 2.2.1.6). Catalysed by acetolactate synthase I/II/III large subunit: ilvB_1, ilvI, ilvG_1, budB_1, budB_2, ilvB_2, ilvG_2; acetolactate synthase I/III small subunit: ilvN, ilvH; acetolactate synthase II small subunit: ilvM.
(7) (S)-2-Aceto-2-hydroxybutanoate <=> (R)-3-Hydroxy-3-methyl-2-oxopentanoate (R05069, EC 1.1.1.86). Catalysed by ketol-acid reductoisomerase: ilvC.
(8) (R)-3-Hydroxy-3-methyl-2-oxopentanoate => (R)-2,3-Dihydroxy-3-methylpentanoate. (R)-2,3-Dihydroxy-3-methylpentanoate + NADP+ <=> (R)-3-Hydroxy-3-methyl-2-oxopentanoate + NADPH + H+ (R05068, EC 1.1.1.86). Catalysed by ketol-acid reductoisomerase: ilvC.
(9) (R)-2,3-Dihydroxy-3-methylpentanoate <=> (S)-3-Methyl-2-oxopentanoic acid. (R)-2,3-Dihydroxy-3-methylpentanoate <=> (S)-3-Methyl-2-oxopentanoic acid + H2O (R05070, EC 4.2.1.9). Catalysed by dihydroxy-acid dehydratase: ilvD.
(10) (S)-3-Methyl-2-oxopentanoic acid <=> L-Isoleucine. L-Isoleucine + 2-Oxoglutarate <=> (S)-3-Methyl-2-oxopentanoic acid + L-Glutamate (R02199, EC 2.6.1.42). Catalysed by branched-chain amino acid aminotransferase: ilvE.

Reaction sequence 8 (genes listed for only part of it)
(1) L-Methionine <=> S-Adenosyl-L-methionine. Orthophosphate + Diphosphate + S-Adenosyl-L-methionine <=> ATP + L-Methionine + H2O (R00177, EC 2.5.1.6). Catalysed by S-adenosylmethionine synthetase: metK (Q5A_021055).
(2) S-Adenosyl-L-methionine <=> S-Adenosylmethioninamine. S-Adenosyl-L-methionine + H+ <=> S-Adenosylmethioninamine + CO2 (R00178, EC 4.1.1.50). Catalysed by S-adenosylmethionine decarboxylase: speD (Q5A_021200).
(3) S-Adenosylmethioninamine <=> 5'-Methylthioadenosine. S-Adenosylmethioninamine + Putrescine <=> 5'-Methylthioadenosine + Spermidine (R01920, EC 2.5.1.16). Catalysed by spermidine synthase: speE_2 (Q5A_021195).
(4) 5'-Methylthioadenosine <=> 5-Methylthio-D-ribose. 5'-Methylthioadenosine + H2O <=> Adenine + 5-Methylthio-D-ribose (R01401, EC 3.2.2.9). Catalysed by adenosylhomocysteine nucleosidase: mtnN_1 (Q5A_003425), mtnN_2 (Q5A_008145).
(5) 5-Methylthio-D-ribose <=> S-Methyl-5-thio-D-ribose 1-phosphate. ATP + 5-Methylthio-D-ribose <=> ADP + S-Methyl-5-thio-D-ribose 1-phosphate (R04143, EC 2.7.1.100). Catalysed by 5-methylthioribose kinase: mtnK (Q5A_004260).
  Alternative to steps 4-5: 5'-Methylthioadenosine <=> S-Methyl-5-thio-D-ribose 1-phosphate. 5'-Methylthioadenosine + Orthophosphate <=> Adenine + S-Methyl-5-thio-D-ribose 1-phosphate (R01402, EC 2.4.2.28). Catalysed by purine-nucleoside/S-methyl-5'-thioadenosine phosphorylase / adenosine deaminase: yfiH_1 (Q5A_003925).
(6) S-Methyl-5-thio-D-ribose 1-phosphate <=> S-Methyl-5-thio-D-ribulose 1-phosphate (R04420, EC 5.3.1.23). Catalysed by methylthioribose-1-phosphate isomerase: mtnA (Q5A_004255).
(7) S-Methyl-5-thio-D-ribulose 1-phosphate <=> 2,3-Diketo-5-methylthiopentyl-1-phosphate. S-Methyl-5-thio-D-ribulose 1-phosphate <=> 2,3-Diketo-5-methylthiopentyl-1-phosphate + H2O (R07392, EC 4.2.1.109). Catalysed by methylthioribulose-1-phosphate dehydratase: mtnB (Q5A_004240).
(8) 2,3-Diketo-5-methylthiopentyl-1-phosphate <=> 2-Hydroxy-3-keto-5-methylthiopentenyl-1-phosphate. Reaction R07393. No gene is listed for this step.
(9) 2-Hydroxy-3-keto-5-methylthiopentenyl-1-phosphate <=> 1,2-Dihydroxy-5-(methylthio)pent-1-en-3-one. Reaction R07394. No gene is listed for this step.
  Alternative to steps 8-9: 2,3-Diketo-5-methylthiopentyl-1-phosphate <=> 1,2-Dihydroxy-5-(methylthio)pent-1-en-3-one. 2,3-Diketo-5-methylthiopentyl-1-phosphate + H2O <=> 1,2-Dihydroxy-5-(methylthio)pent-1-en-3-one + Orthophosphate (R07395, EC 3.1.3.77). Catalysed by enolase-phosphatase E1: dehH2 (Q5A_004245).
(10) 1,2-Dihydroxy-5-(methylthio)pent-1-en-3-one <=> 4-Methylthio-2-oxobutanoic acid. 1,2-Dihydroxy-5-(methylthio)pent-1-en-3-one + Oxygen <=> 4-Methylthio-2-oxobutanoic acid + Formate (R07364, EC 1.13.11.54). Catalysed by 1,2-dihydroxy-3-keto-5-methylthiopentene dioxygenase: mtnD_1 (Q5A_004250).
(11) 4-Methylthio-2-oxobutanoic acid <=> L-Methionine. 4-Methylthio-2-oxobutanoic acid + L-Glutamate <=> L-Methionine + 2-Oxoglutarate (R07396, EC 2.6.1.57). Catalysed by aromatic-amino-acid transaminase: tyrB (Q5A_023185).

Reaction sequence 9
(1) L-Glutamate <=> L-Glutamyl-tRNA(Glu). tRNA(Glu) + L-Glutamate + ATP <=> L-Glutamyl-tRNA(Glu) + Diphosphate + AMP (R05578, EC 6.1.1.17). Catalysed by glutamyl-tRNA synthetase: gltX (Q5A_018070).
(2) L-Glutamyl-tRNA(Glu) <=> (S)-4-Amino-5-oxopentanoate. L-Glutamyl-tRNA(Glu) + NADPH + H+ <=> (S)-4-Amino-5-oxopentanoate + tRNA(Glu) + NADP+ (R04109, EC 1.2.1.70). Catalysed by glutamyl-tRNA reductase: hemA_2 (Q5A_009985).
(3) (S)-4-Amino-5-oxopentanoate <=> 5-Aminolevulinate. 5-Aminolevulinate <=> (S)-4-Amino-5-oxopentanoate (R02272, EC 5.4.3.8). Catalysed by glutamate-1-semialdehyde 2,1-aminomutase: hemL_1 (Q5A_003405), hemL_2 (Q5A_021805).
(4) 5-Aminolevulinate <=> Porphobilinogen. 2 5-Aminolevulinate <=> Porphobilinogen + 2 H2O (R00036, EC 4.2.1.24). Catalysed by porphobilinogen synthase: hemB (Q5A_001155).
(5) Porphobilinogen <=> Hydroxymethylbilane. 4 Porphobilinogen + H2O <=> Hydroxymethylbilane + 4 Ammonia (R00084, EC 2.5.1.61). Catalysed by hydroxymethylbilane synthase: hemC (Q5A_000780).
(6) Hydroxymethylbilane <=> Uroporphyrinogen III. Hydroxymethylbilane <=> Uroporphyrinogen III + H2O (R03165, EC 4.2.1.75). Catalysed by uroporphyrinogen-III synthase: hemD (Q5A_000775).
(7) Uroporphyrinogen III <=> Coproporphyrinogen III. Uroporphyrinogen III <=> Coproporphyrinogen III + 4 CO2 (R03197, EC 4.1.1.37). Catalysed by uroporphyrinogen decarboxylase: hemE (Q5A_001370).
(8) Coproporphyrinogen III <=> Protoporphyrinogen IX. Coproporphyrinogen III + Oxygen <=> Protoporphyrinogen IX + 2 CO2 + 2 H2O (R03220, EC 1.3.3.3). Catalysed by coproporphyrinogen III oxidase: hemF (Q5A_018325). Alternatively: Coproporphyrinogen III + 2 S-Adenosyl-L-methionine <=> Protoporphyrinogen IX + 2 CO2 + 2 L-Methionine + 2 5'-Deoxyadenosine (R06895, EC 1.3.98.3). Catalysed by oxygen-independent coproporphyrinogen III oxidase: hemN_2 (Q5A_025305).
(9) Protoporphyrinogen IX <=> Protoporphyrin. Protoporphyrinogen IX + 3 Quinone <=> Protoporphyrin + 3 Hydroquinone (R09489, EC 1.3.5.3). Catalysed by menaquinone-dependent protoporphyrinogen oxidase: hemG (Q5A_001215).
(10) Protoporphyrin <=> Heme. Protoporphyrin + Fe2+ <=> Heme + 2 H+ (R00310, EC 4.98.1.1). Catalysed by protoporphyrin/coproporphyrin ferrochelatase: hemH (Q5A_005300).

Reaction sequence 10
(1) 5-Phospho-alpha-D-ribose 1-diphosphate <=> 1-(5-Phospho-D-ribosyl)-ATP. 1-(5-Phospho-D-ribosyl)-ATP + Diphosphate <=> ATP + 5-Phospho-alpha-D-ribose 1-diphosphate (R01071, EC 2.4.2.17). Catalysed by ATP phosphoribosyltransferase: hisG (Q5A_008040).
(2) 1-(5-Phospho-D-ribosyl)-ATP <=> Phosphoribosyl-AMP. 1-(5-Phospho-D-ribosyl)-ATP + H2O <=> Phosphoribosyl-AMP + Diphosphate (R04035, EC 3.6.1.31). Catalysed by phosphoribosyl-AMP cyclohydrolase / phosphoribosyl-ATP pyrophosphohydrolase: hisI (Q5A_008005).
(3) Phosphoribosyl-AMP <=> 5-(5-Phospho-D-ribosylaminoformimino)-1-(5-phosphoribosyl)-imidazole-4-carboxamide. Phosphoribosyl-AMP + H2O <=> 5-(5-Phospho-D-ribosylaminoformimino)-1-(5-phosphoribosyl)-imidazole-4-carboxamide (R04037, EC 3.5.4.19). Catalysed by phosphoribosyl-AMP cyclohydrolase / phosphoribosyl-ATP pyrophosphohydrolase: hisI.
(4) 5-(5-Phospho-D-ribosylaminoformimino)-1-(5-phosphoribosyl)-imidazole-4-carboxamide <=> N-(5'-Phospho-D-1'-ribulosylformimino)-5-amino-1-(5''-phospho-D-ribosyl)-4-imidazolecarboxamide (R04640, EC 5.3.1.16). Catalysed by phosphoribosylformimino-5-aminoimidazole carboxamide ribotide isomerase: hisA (Q5A_008015).
(5) N-(5'-Phospho-D-1'-ribulosylformimino)-5-amino-1-(5''-phospho-D-ribosyl)-4-imidazolecarboxamide <=> D-erythro-1-(Imidazol-4-yl)glycerol 3-phosphate. N-(5'-Phospho-D-1'-ribulosylformimino)-5-amino-1-(5''-phospho-D-ribosyl)-4-imidazolecarboxamide + L-Glutamine <=> D-erythro-1-(Imidazol-4-yl)glycerol 3-phosphate + 1-(5'-Phosphoribosyl)-5-amino-4-imidazolecarboxamide + L-Glutamate (R04558, EC 4.3.2.10). Catalysed by imidazole glycerol-phosphate synthase subunit HisF: hisF (Q5A_008010); imidazole glycerol-phosphate synthase subunit HisH: hisH (Q5A_008020).
(6) D-erythro-1-(Imidazol-4-yl)glycerol 3-phosphate <=> 3-(Imidazol-4-yl)-2-oxopropyl phosphate. D-erythro-1-(Imidazol-4-yl)glycerol 3-phosphate <=> 3-(Imidazol-4-yl)-2-oxopropyl phosphate + H2O (R03457, EC 4.2.1.19). Catalysed by imidazoleglycerol-phosphate dehydratase / histidinol-phosphatase: hisB (Q5A_008025).
(7) 3-(Imidazol-4-yl)-2-oxopropyl phosphate <=> L-Histidinol phosphate. L-Histidinol phosphate + 2-Oxoglutarate <=> 3-(Imidazol-4-yl)-2-oxopropyl phosphate + L-Glutamate (R03243, EC 2.6.1.9). Catalysed by histidinol-phosphate aminotransferase: hisC (Q5A_008030), hisC2 (Q5A_010500).
(8) L-Histidinol phosphate <=> L-Histidinol. L-Histidinol phosphate + H2O <=> L-Histidinol + Orthophosphate (R03013, EC 3.1.3.15). Catalysed by imidazoleglycerol-phosphate dehydratase / histidinol-phosphatase: hisB.
(9) L-Histidinol <=> L-Histidinal. L-Histidinol + NAD+ <=> L-Histidinal + NADH + H+ (R03012, EC 1.1.1.23). Catalysed by histidinol dehydrogenase: hisD_1 (Q5A_008035), hisD_2 (Q5A_010545).
(10) L-Histidinal <=> L-Histidine. L-Histidinal + H2O + NAD+ <=> L-Histidine + NADH + H+ (R01163, EC 1.1.1.23). Catalysed by histidinol dehydrogenase: hisD_1, hisD_2.

Reaction sequence 11
(1) UDP-N-acetyl-alpha-D-glucosamine <=> UDP-3-O-(3-hydroxytetradecanoyl)-N-acetylglucosamine. (3R)-3-Hydroxytetradecanoyl-[acyl-carrier protein] + UDP-N-acetyl-alpha-D-glucosamine <=> Acyl-carrier protein + UDP-3-O-(3-hydroxytetradecanoyl)-N-acetylglucosamine (R04567, EC 2.3.1.129). Catalysed by UDP-N-acetylglucosamine acyltransferase: lpxA_1 (Q5A_012120), lpxA_2 (Q5A_019940).
(2) UDP-3-O-(3-hydroxytetradecanoyl)-N-acetylglucosamine <=> UDP-3-O-(3-hydroxytetradecanoyl)-D-glucosamine. UDP-3-O-(3-hydroxytetradecanoyl)-N-acetylglucosamine + H2O <=> UDP-3-O-(3-hydroxytetradecanoyl)-D-glucosamine + Acetate (R04587, EC 3.5.1.108). Catalysed by UDP-3-O-[3-hydroxymyristoyl] N-acetylglucosamine deacetylase: lpxC (Q5A_003330).
(3) UDP-3-O-(3-hydroxytetradecanoyl)-D-glucosamine <=> UDP-2,3-bis(3-hydroxytetradecanoyl)glucosamine. UDP-3-O-(3-hydroxytetradecanoyl)-D-glucosamine + (3R)-3-Hydroxytetradecanoyl-[acyl-carrier protein] <=> UDP-2,3-bis(3-hydroxytetradecanoyl)glucosamine + Acyl-carrier protein (R04550, EC 2.3.1.191). Catalysed by UDP-3-O-[3-hydroxymyristoyl] glucosamine N-acyltransferase: lpxD (Q5A_019950).
(4) UDP-2,3-bis(3-hydroxytetradecanoyl)glucosamine <=> Lipid X. UDP-2,3-bis(3-hydroxytetradecanoyl)glucosamine + H2O <=> UMP + Lipid X (R04549, EC 3.6.1.54). Catalysed by UDP-2,3-diacylglucosamine hydrolase: lpxH (Q5A_005415).
(5) UDP-2,3-bis(3-hydroxytetradecanoyl)glucosamine + Lipid X <=> Lipid A disaccharide. UDP-2,3-bis(3-hydroxytetradecanoyl)glucosamine + Lipid X <=> UDP + Lipid A disaccharide (R04606, EC 2.4.1.182). Catalysed by lipid-A-disaccharide synthase: lpxB (Q5A_019935).
(6) Lipid A disaccharide <=> 2,3,2'3'-Tetrakis(3-hydroxytetradecanoyl)-D-glucosaminyl-1,6-beta-D-glucosamine 1,4'-bisphosphate. ATP + Lipid A disaccharide <=> ADP + 2,3,2'3'-Tetrakis(3-hydroxytetradecanoyl)-D-glucosaminyl-1,6-beta-D-glucosamine 1,4'-bisphosphate (R04657, EC 2.7.1.130). Catalysed by tetraacyldisaccharide 4'-kinase: lpxK (Q5A_008510).
(7) 2,3,2'3'-Tetrakis(3-hydroxytetradecanoyl)-D-glucosaminyl-1,6-beta-D-glucosamine 1,4'-bisphosphate <=> 3-Deoxy-D-manno-octulosonyl-lipid IV(A). 2,3,2'3'-Tetrakis(3-hydroxytetradecanoyl)-D-glucosaminyl-1,6-beta-D-glucosamine 1,4'-bisphosphate + CMP-3-deoxy-D-manno-octulosonate <=> 3-Deoxy-D-manno-octulosonyl-lipid IV(A) + CMP (R04658, EC 2.4.99.12). Catalysed by 3-deoxy-D-manno-octulosonic-acid transferase: waaA (Q5A_025125).
(8) 3-Deoxy-D-manno-octulosonyl-lipid IV(A) <=> KDO2-lipid IVA. 3-Deoxy-D-manno-octulosonyl-lipid IV(A) + CMP-3-deoxy-D-manno-octulosonate <=> KDO2-lipid IVA + CMP (R05074, EC 2.4.99.13). Catalysed by 3-deoxy-D-manno-octulosonic-acid transferase: waaA.
(9) KDO2-lipid IVA <=> Lauroyl-KDO2-lipid IV(A). Dodecanoyl-[acyl-carrier protein] + KDO2-lipid IVA <=> Lauroyl-KDO2-lipid IV(A) + Acyl-carrier protein (R05146, EC 2.3.1.241). Catalysed by Kdo2-lipid IVA lauroyltransferase/acyltransferase: lpxL (Q5A_009335).
(10) Lauroyl-KDO2-lipid IV(A) <=> KDO2-lipid A. Tetradecanoyl-[acp] + Lauroyl-KDO2-lipid IV(A) <=> KDO2-lipid A + Acyl-carrier protein (R05075, EC 2.3.1.243). Catalysed by lauroyl-Kdo2-lipid IVA myristoyltransferase: lpxM (Q5A_014475).

Reaction sequence 12
(1) alpha-D-Glucose <=> alpha-D-Glucose 6-phosphate. ATP + alpha-D-Glucose <=> ADP + alpha-D-Glucose 6-phosphate (R01786, EC 2.7.1.2). Catalysed by glucokinase: glk (Q5A_018010).
(2) alpha-D-Glucose 6-phosphate <=> D-Fructose 6-phosphate. Reaction R13199 (pgi), as in step 9 of reaction sequence 6.
(3) D-Fructose 6-phosphate <=> D-Fructose 1,6-bisphosphate. ATP + D-Fructose 6-phosphate <=> ADP + D-Fructose 1,6-bisphosphate (R00756, EC 2.7.1.11). Catalysed by 6-phosphofructokinase 1: pfkA_1 (Q5A_011600), pfkA_2 (Q5A_024970).
(4) D-Fructose 1,6-bisphosphate <=> Glycerone phosphate + D-Glyceraldehyde 3-phosphate (R01068, EC 4.1.2.13). Catalysed by fructose-bisphosphate aldolase, class II: fbaA_1 (Q5A_004705), fbaA_2 (Q5A_011585), fbaA_3 (Q5A_020925); fructose-bisphosphate aldolase, class I: fbaB (Q5A_018905).
(5) Glycerone phosphate <=> D-Glyceraldehyde 3-phosphate. D-Glyceraldehyde 3-phosphate <=> Glycerone phosphate (R01015, EC 5.3.1.1). Catalysed by triosephosphate isomerase (TIM): tpiA (Q5A_024955).
(6) D-Glyceraldehyde 3-phosphate <=> 3-Phospho-D-glyceroyl phosphate. D-Glyceraldehyde 3-phosphate + Orthophosphate + NAD+ <=> 3-Phospho-D-glyceroyl phosphate + NADH + H+ (R01061, EC 1.2.1.12). Catalysed by glyceraldehyde 3-phosphate dehydrogenase (phosphorylating): gapA (Q5A_014235), gap1 (Q5A_016300).
(7) 3-Phospho-D-glyceroyl phosphate <=> 3-Phospho-D-glycerate. ATP + 3-Phospho-D-glycerate <=> ADP + 3-Phospho-D-glyceroyl phosphate (R01512, EC 2.7.2.3). Catalysed by phosphoglycerate kinase: pgk (Q5A_020930).
(8) 3-Phospho-D-glycerate <=> 2-Phospho-D-glycerate. 2-Phospho-D-glycerate <=> 3-Phospho-D-glycerate (R01518, EC 5.4.2.11, 5.4.2.12). Catalysed by 2,3-bisphosphoglycerate-dependent phosphoglycerate mutase: gpmA (Q5A_006500); 2,3-bisphosphoglycerate-independent phosphoglycerate mutase: gpmI (Q5A_025035); 2,3-bisphosphoglycerate-dependent phosphoglycerate mutase: pspA_1 (Q5A_002905).
(9) 2-Phospho-D-glycerate <=> Phosphoenolpyruvate. 2-Phospho-D-glycerate <=> Phosphoenolpyruvate + H2O (R00658, EC 4.2.1.11). Catalysed by enolase 1/2/3: eno (Q5A_003510).
(10) Phosphoenolpyruvate <=> Pyruvate. ATP + Pyruvate <=> ADP + Phosphoenolpyruvate (R00200, EC 2.7.1.40). Catalysed by pyruvate kinase: pykF (Q5A_011145), pykA (Q5A_014465).

Reaction sequence 13
(1) L-Aspartate <=> 4-Phospho-L-aspartate. ATP + L-Aspartate <=> ADP + 4-Phospho-L-aspartate (R00480, EC 2.7.2.4). Catalysed by aspartate kinase: lysC (Q5A_023345); bifunctional aspartokinase / homoserine dehydrogenase 1: thrA (Q5A_002930); bifunctional aspartokinase / homoserine dehydrogenase 2: metL (Q5A_024855).
(2) 4-Phospho-L-aspartate <=> L-Aspartate 4-semialdehyde. L-Aspartate 4-semialdehyde + Orthophosphate + NADP+ <=> 4-Phospho-L-aspartate + NADPH + H+ (R02291, EC 1.2.1.11). Catalysed by aspartate-semialdehyde dehydrogenase: asd_2 (Q5A_024205).
(3) L-Aspartate 4-semialdehyde <=> (2S,4S)-4-Hydroxy-2,3,4,5-tetrahydrodipicolinate. L-Aspartate 4-semialdehyde + Pyruvate <=> (2S,4S)-4-Hydroxy-2,3,4,5-tetrahydrodipicolinate + H2O (R10147, EC 4.3.3.7). Catalysed by 4-hydroxy-tetrahydrodipicolinate synthase: dapA_2 (Q5A_011360), dapA_3 (Q5A_012865), dapA_4 (Q5A_018635), dapA_5 (Q5A_024135).
(4) (2S,4S)-4-Hydroxy-2,3,4,5-tetrahydrodipicolinate <=> 2,3,4,5-Tetrahydrodipicolinate. 2,3,4,5-Tetrahydrodipicolinate + NAD+ + H2O <=> (2S,4S)-4-Hydroxy-2,3,4,5-tetrahydrodipicolinate + NADH + H+ (R04198, EC 1.17.1.8). Catalysed by 4-hydroxy-tetrahydrodipicolinate reductase: dapB (Q5A_003050). Alternatively: 2,3,4,5-Tetrahydrodipicolinate + NADP+ + H2O <=> (2S,4S)-4-Hydroxy-2,3,4,5-tetrahydrodipicolinate + NADPH + H+ (R04199, EC 1.17.1.8). Catalysed by 4-hydroxy-tetrahydrodipicolinate reductase: dapB.
(5) 2,3,4,5-Tetrahydrodipicolinate <=> N-Succinyl-2-L-amino-6-oxoheptanedioate. Succinyl-CoA + 2,3,4,5-Tetrahydrodipicolinate + H2O <=> CoA + N-Succinyl-2-L-amino-6-oxoheptanedioate (R04365, EC 2.3.1.117). Catalysed by 2,3,4,5-tetrahydropyridine-2,6-dicarboxylate N-succinyltransferase: dapD (Q5A_020015).
(6) N-Succinyl-2-L-amino-6-oxoheptanedioate <=> N-Succinyl-LL-2,6-diaminoheptanedioate. N-Succinyl-LL-2,6-diaminoheptanedioate + 2-Oxoglutarate <=> N-Succinyl-2-L-amino-6-oxoheptanedioate + L-Glutamate (R04475, EC 2.6.1.17). Catalysed by acetylornithine/N-succinyldiaminopimelate aminotransferase: argD (Q5A_023850).
(7) N-Succinyl-LL-2,6-diaminoheptanedioate <=> LL-2,6-Diaminoheptanedioate. N-Succinyl-LL-2,6-diaminoheptanedioate + H2O <=> Succinate + LL-2,6-Diaminoheptanedioate (R02734, EC 3.5.1.18). Catalysed by succinyl-diaminopimelate desuccinylase: dapE (Q5A_018580).
(8) LL-2,6-Diaminoheptanedioate <=> meso-2,6-Diaminoheptanedioate (R02735, EC 5.1.1.7). Catalysed by diaminopimelate epimerase: dapF_1 (Q5A_000800), dapF_2 (Q5A_006995).
(9) meso-2,6-Diaminoheptanedioate <=> L-Lysine. meso-2,6-Diaminoheptanedioate <=> L-Lysine + CO2 (R00451, EC 4.1.1.20). Catalysed by diaminopimelate decarboxylase: lysA_1 (Q5A_011980), lysA_2 (Q5A_020255).

Reaction sequence 14 (genes listed for only part of it)
(1) L-Aspartate <=> 4-Phospho-L-aspartate. Reaction R00480 (lysC, thrA, metL), as in step 1 of reaction sequence 13.
(2) 4-Phospho-L-aspartate <=> L-Aspartate 4-semialdehyde. Reaction R02291 (asd_2), as in step 2 of reaction sequence 13.
(3) L-Aspartate 4-semialdehyde <=> L-Homoserine. L-Homoserine + NAD+ <=> L-Aspartate 4-semialdehyde + NADH + H+ (R01773, EC 1.1.1.3). Catalysed by bifunctional aspartokinase / homoserine dehydrogenase 1: thrA; bifunctional aspartokinase / homoserine dehydrogenase 2: metL. Alternatively: L-Homoserine + NADP+ <=> L-Aspartate 4-semialdehyde + NADPH + H+ (R01775, EC 1.1.1.3). Catalysed by bifunctional aspartokinase / homoserine dehydrogenase 1: thrA; bifunctional aspartokinase / homoserine dehydrogenase 2: metL.
(4) L-Homoserine <=> O-Succinyl-L-homoserine. Succinyl-CoA + L-Homoserine <=> CoA + O-Succinyl-L-homoserine (R01777, EC 2.3.1.46). Catalysed by homoserine O-succinyltransferase/O-acetyltransferase: metA (Q5A_023435).
(5) O-Succinyl-L-homoserine <=> L-Cystathionine. O-Succinyl-L-homoserine + L-Cysteine <=> L-Cystathionine + Succinate (R03260, EC 2.5.1.48). Catalysed by cystathionine gamma-synthase: metB (Q5A_024860).
(6) From the product of step 3: L-Homoserine <=> O-Phospho-L-homoserine. ATP + L-Homoserine <=> ADP + O-Phospho-L-homoserine (R01771, EC 2.7.1.39). Catalysed by homoserine kinase: thrB (Q5A_002935).
(7) O-Phospho-L-homoserine <=> L-Cystathionine. Reaction R13363. No gene is listed for this step.
(8) L-Cystathionine <=> L-Homocysteine. L-Cystathionine + H2O <=> L-Homocysteine + Ammonia + Pyruvate (R01286, EC 4.4.1.13). Catalysed by cysteine-S-conjugate beta-lyase: metC_2 (Q5A_022110); cysteine-S-conjugate beta-lyase: patB_1 (Q5A_011620), patB_2 (Q5A_014610).
(9) L-Homocysteine <=> L-Methionine. 5-Methyltetrahydrofolate + L-Homocysteine <=> Tetrahydrofolate + L-Methionine (R00946, EC 2.1.1.13). Catalysed by 5-methyltetrahydrofolate--homocysteine methyltransferase: metH (Q5A_023390). Alternatively: 5-Methyltetrahydropteroyltri-L-glutamate + L-Homocysteine <=> Tetrahydropteroyltri-L-glutamate + L-Methionine (R04405, EC 2.1.1.14). Catalysed by 5-methyltetrahydropteroyltriglutamate--homocysteine methyltransferase: metE_1 (Q5A_001080), xecA1 (Q5A_016420).

Reaction sequence 15
(1) GTP <=> 2,5-Diamino-6-(5-phospho-D-ribosylamino)pyrimidin-4(3H)-one. GTP + 4 H2O <=> Formate + 2,5-Diamino-6-(5-phospho-D-ribosylamino)pyrimidin-4(3H)-one + 2 Orthophosphate (R00425, EC 3.5.4.25). Catalysed by GTP cyclohydrolase II: ribA (Q5A_013870).
(2) 2,5-Diamino-6-(5-phospho-D-ribosylamino)pyrimidin-4(3H)-one <=> 5-Amino-6-(5'-phosphoribosylamino)uracil. 2,5-Diamino-6-(5-phospho-D-ribosylamino)pyrimidin-4(3H)-one + H2O <=> 5-Amino-6-(5'-phosphoribosylamino)uracil + Ammonia (R03459, EC 3.5.4.26). Catalysed by diaminohydroxyphosphoribosylaminopyrimidine deaminase / 5-amino-6-(5-phosphoribosylamino)uracil reductase: ribD (Q5A_004855).
(3) 5-Amino-6-(5'-phosphoribosylamino)uracil <=> 5-Amino-6-(5'-phospho-D-ribitylamino)uracil. 5-Amino-6-(5'-phospho-D-ribitylamino)uracil + NADP+ <=> 5-Amino-6-(5'-phosphoribosylamino)uracil + NADPH + H+ (R03458, EC 1.1.1.193). Catalysed by diaminohydroxyphosphoribosylaminopyrimidine deaminase / 5-amino-6-(5-phosphoribosylamino)uracil reductase: ribD.
(4) 5-Amino-6-(5'-phospho-D-ribitylamino)uracil <=> 5-Amino-6-(1-D-ribitylamino)uracil. 5-Amino-6-(5'-phospho-D-ribitylamino)uracil + H2O <=> 5-Amino-6-(1-D-ribitylamino)uracil + Orthophosphate (R07280, EC 3.1.3.104). Catalysed by FMN hydrolase / 5-amino-6-(5-phospho-D-ribitylamino)uracil phosphatase: yigB (Q5A_000815).
(5) New starting compound: D-Ribulose 5-phosphate <=> L-3,4-Dihydroxybutan-2-one 4-phosphate. D-Ribulose 5-phosphate <=> L-3,4-Dihydroxybutan-2-one 4-phosphate + Formate (R07281, EC 4.1.99.12). Catalysed by 3,4-dihydroxy 2-butanone 4-phosphate synthase: ribB (Q5A_022335).
(6) 5-Amino-6-(1-D-ribitylamino)uracil + L-3,4-Dihydroxybutan-2-one 4-phosphate <=> 6,7-Dimethyl-8-(D-ribityl)lumazine. 5-Amino-6-(1-D-ribitylamino)uracil + L-3,4-Dihydroxybutan-2-one 4-phosphate <=> 6,7-Dimethyl-8-(D-ribityl)lumazine + 2 H2O + Orthophosphate (R04457, EC 2.5.1.78). Catalysed by 6,7-dimethyl-8-ribityllumazine synthase: ribE (Q5A_004860).
(7) 6,7-Dimethyl-8-(D-ribityl)lumazine <=> Riboflavin. 2 6,7-Dimethyl-8-(D-ribityl)lumazine <=> Riboflavin + 5-Amino-6-(1-D-ribitylamino)uracil (R00066, EC 2.5.1.9). Catalysed by riboflavin synthase: ribC (Q5A_011175).
(8) Riboflavin <=> FMN. ATP + Riboflavin <=> ADP + FMN (R00549, EC 2.7.1.26). Catalysed by riboflavin kinase / FMN adenylyltransferase: ribF (Q5A_003005).
(9) FMN <=> FAD. ATP + FMN <=> Diphosphate + FAD (R00161, EC 2.7.7.2). Catalysed by riboflavin kinase / FMN adenylyltransferase: ribF.

Reaction sequence 16
(1) Chorismate <=> Isochorismate (R01717, EC 5.4.4.2). Catalysed by isochorismate synthase: entC (Q5A_018110); menaquinone-specific isochorismate synthase: menF (Q5A_017370).
(2) Isochorismate <=> 2-Succinyl-5-enolpyruvyl-6-hydroxy-3-cyclohexene-1-carboxylate. Isochorismate + 2-Oxoglutarate <=> 2-Succinyl-5-enolpyruvyl-6-hydroxy-3-cyclohexene-1-carboxylate + CO2 (R08165, EC 2.2.1.9). Catalysed by 2-succinyl-5-enolpyruvyl-6-hydroxy-3-cyclohexene-1-carboxylate synthase: menD (Q5A_017365).
(3) 2-Succinyl-5-enolpyruvyl-6-hydroxy-3-cyclohexene-1-carboxylate <=> (1R,6R)-6-Hydroxy-2-succinylcyclohexa-2,4-diene-1-carboxylate. 2-Succinyl-5-enolpyruvyl-6-hydroxy-3-cyclohexene-1-carboxylate <=> (1R,6R)-6-Hydroxy-2-succinylcyclohexa-2,4-diene-1-carboxylate + Pyruvate (R08166, EC 4.2.99.20). Catalysed by 2-succinyl-6-hydroxy-2,4-cyclohexadiene-1-carboxylate synthase: menH (Q5A_017360).
(4) (1R,6R)-6-Hydroxy-2-succinylcyclohexa-2,4-diene-1-carboxylate <=> 2-Succinylbenzoate. 2-Succinylbenzoate + H2O <=> (1R,6R)-6-Hydroxy-2-succinylcyclohexa-2,4-diene-1-carboxylate (R04031, EC 4.2.1.113). Catalysed by o-succinylbenzoate synthase: menC (Q5A_017350).

This pathway is Metabolic pathways - Serratia inhibens.
KEGG pathway sply01100
